Propanoate metabolism in Lactobacillus crispatus JV V01
Subsystem of AGORA2 Lactobacillus crispatus JV V01, a genome-scale metabolic model of Lactobacillus crispatus JV V01, version 2.01. It holds 8 reactions and 21 genes.
Reactions are grouped by the subsystem they have in other AGORA2 strains.

1. 2-Hydroxybutyrate:NAD+ Oxidoreductase (2HBO), EC 1.1.1.27
   2-Hydroxybutyrate + NAD+ <-> 2-Oxobutanoate + H+ + NADH  (cytoplasm)
   Genes: E6A57_RS04900 or WP_005721100.1 or HMPREF0506_RS10060 or HMPREF0506_RS07140 or WP_005719855.1 or HMPREF0506_RS05650

2. ATP:branched-chain-fatty-acid 1-phosphotransferase (BFAPT)
   ATP + H+ + Isobutyrate, 2-Methylpropanoate <-> 2-Methylpropanoyl phosphate + ADP  (cytoplasm)
   Genes: WP_005719215.1 or E6A57_RS04480

3. 3-Oxopropanoate:NADP+ oxidoreductase (decarboxylating, CoA-acetylating) (MMSAD5)
   CoA + 3-oxopropanoate + NADP+ <-> H+ + Malonyl-CoA + NADPH  (cytoplasm)
   Genes: HMPREF0506_RS02780 or WP_005718906.1

4. Malonyl CoA pyruvate carboxytransferase (MALCOAPYRCT)
   Malonyl-CoA + Pyruvate <-> Acetyl-CoA + Oxaloacetate  (cytoplasm)
   Genes: WP_005719456.1 or HMPREF0506_RS04440

5. S 2 Methyl 3 oxopropanoyl CoA pyruvate carboxyltransferase (PYRCT)
   (S)-methylmalonyl-CoA(5-) + Pyruvate <-> Oxaloacetate + Propanoyl-CoA  (cytoplasm)
   Genes: HMPREF0506_RS04440 or WP_005719456.1

6. Propanoyl-CoA:acetyl-CoA C-acyltransferase (PPCOACAT)
   choloyl-CoA(4-) + Propanoyl-CoA <-> 3alpha,7alpha,12alpha-trihydroxy-24-oxo-5beta-cholestan-26-oyl-CoA(4-) + CoA  (cytoplasm)
   Genes: HMPREF0506_RS04795

7. Phosphate acetyltransferase (PTA2), EC 2.3.1.8
   phosphate + Propanoyl-CoA -> CoA + Propanoyl phosphate  (cytoplasm)
   Genes: WP_005718704.1 or HMPREF0506_RS02030

8. Propionate kinase (PPAKr), EC 2.7.2.1
   ADP + Propanoyl phosphate <-> ATP + Propionate  (cytoplasm)
   Genes: HMPREF0506_RS06335 or WP_005720046.1 or E6A57_RS03785 or HMPREF0506_RS02190 or HMPREF0506_RS04575 or WP_005719504.1

Genes: E6A57_RS04900, WP_005721100.1, HMPREF0506_RS10060, HMPREF0506_RS07140, WP_005719855.1, HMPREF0506_RS05650, WP_005719215.1, E6A57_RS04480, WP_005719456.1, HMPREF0506_RS04440, HMPREF0506_RS02780, WP_005718906.1, HMPREF0506_RS06335, WP_005720046.1, E6A57_RS03785, HMPREF0506_RS02190, HMPREF0506_RS04575, WP_005719504.1, HMPREF0506_RS04795, WP_005718704.1, HMPREF0506_RS02030